Selenoamino acid metabolism in Micromonospora aurantiaca ATCC 27029
Subsystem of AGORA 1.03 Micromonospora aurantiaca ATCC 27029, a genome-scale metabolic model of Micromonospora aurantiaca ATCC 27029. It holds 3 reactions and 3 genes.

reaction | equation | compartment | EC | gene rule | PMID
SEAHCYSHYD: Se-Adenosylselenohomocysteine Hydrolase | Water + Se-Adenosylselenohomocysteine → Adenosine + Selenohomocysteine | cytosol | 3.3.1.1 | g.2745.peg.2178 | -
SELCYSTS: Selanocystathionine Beta-Synthase | Selenohomocysteine + L-serine → Water + Selenocystathionine | cytosol | 4.2.1.22 | g.2745.peg.6296 | -
SELNPS: Selenophosphate Synthase | ATP + Water + Selenide → AMP + hydrogenphosphate + Selenophosphate | cytosol | 2.7.9.3 | g.2745.peg.100 | -

Genes: g.2745.peg.2178, g.2745.peg.6296, g.2745.peg.100